One subsystem of akk_GCF_000020225.1 (Zhangjyfree/fast-mic-manuscript), a genome-scale metabolic model of an organism or community that the file does not name: 5 reactions and 6 genes.

- H2O + CO2 + NH3 + 2 ATP => Phosphate + 3 H+ + 2 ADP + Carbamoylphosphate in the cytosol. Carbon-dioxide:ammonia ligase (ADP-forming,carbamate-phosphorylating) (EC 6.3.4.16), encoded by NC_010655_1_1253 or NC_010655_1_620.
- Carbamoylphosphate + Ornithine => Phosphate + H+ + Citrulline in the cytosol. Carbamoyl-phosphate:L-ornithine carbamoyltransferase (EC 2.1.3.3), encoded by NC_010655_1_1764.
- ATP + L-Aspartate + Citrulline => PPi + 2 H+ + AMP + L-Argininosuccinate in the cytosol. L-Citrulline:L-aspartate ligase (AMP-forming) (EC 6.3.4.5), encoded by NC_010655_1_563.
- L-Argininosuccinate <=> Fumarate + L-Arginine in the cytosol. 2-(Nomega-L-arginino)succinate arginine-lyase (fumarate-forming) (EC 4.3.2.1), encoded by NC_010655_1_844.
- NH3 + 2 ATP + H2CO3 => Phosphate + 2 H+ + 2 ADP + Carbamoylphosphate in the cytosol. rxn07456 (EC 6.3.5.5), encoded by NC_010655_1_1252 and (NC_010655_1_1253 or NC_010655_1_620).

Subsystem: urea cycle